SRR9220434.asm1 (Gibbons-Lab/2021_microbiome_course_data): Glutamate metabolism
Organism: an organism or community that the file does not name
7 reactions and 13 genes.
The model file names no subsystems; reactions are grouped by the subsystem or pathway that their identifiers have in BiGG, VMH, KEGG or MetaCyc, so a group may be only a fragment of its pathway.

1. UDP N acetylglucosamine diphosphorylase (UDPACGLP), EC 2.7.7.23
   N-Acetyl-D-glucosamine 1-phosphate + H+ + UTP ⇌ Diphosphate + UDP-N-acetyl-D-galactosamine  (cytosol)
   Genes: k141_21_358
   MetaNetX MNXR105047

2. Glutamine synthetase (GLNS), EC 6.3.1.2
   ATP + L-Glutamate + Ammonium → ADP + L-Glutamine + H+ + Phosphate  (cytosol)
   Genes: k141_16_154 or k141_21_531
   Rhea 16169, 16170; KEGG R00253; MetaNetX MNXR100024

3. Glutaminase (GLUN), EC 1.4.1.13, 1.4.7.1, 3.5.1.2, 3.5.1.38, 4.3.3.6, 6.3.4.2, 6.3.5.2, 6.3.5.4, 6.3.5.5
   L-Glutamine + H2O → L-Glutamate + Ammonium  (cytosol)
   Genes: k141_21_250 or k141_21_322 or k141_21_79 or k141_21_80 or (k141_11_100 and k141_11_101)
   Rhea 15889, 15890; KEGG R00256; MetaNetX MNXR100030

4. Glutamate dehydrogenase  NAD (GLUDxi), EC 1.4.1.2, 1.4.1.3, 1.4.1.4
   L-Glutamate + H2O + Nicotinamide adenine dinucleotide ⇌ 2-Oxoglutarate + H+ + Nicotinamide adenine dinucleotide - reduced + Ammonium  (cytosol)
   Genes: k141_18_30
   Rhea 15133, 15134; KEGG R00243; MetaNetX MNXR100085

5. Glutamate dehydrogenase (NADP) (GLUDy), EC 1.4.1.13, 1.4.1.3, 1.4.1.4
   L-Glutamate + H2O + Nicotinamide adenine dinucleotide phosphate ⇌ 2-Oxoglutarate + H+ + Nicotinamide adenine dinucleotide phosphate - reduced + Ammonium  (cytosol)
   Genes: k141_18_30 or (k141_21_321 and k141_5_400)
   Rhea 11612, 11613; KEGG R00248; MetaNetX MNXR100086

6. Glutamate synthase  NADH2 (GLUSx), EC 1.4.1.14
   2-Oxoglutarate + L-Glutamine + H+ + Nicotinamide adenine dinucleotide - reduced → 2 L-Glutamate + Nicotinamide adenine dinucleotide  (cytosol)
   Genes: k141_21_321 or k141_21_322 or k141_8_19 or (k141_21_321 and k141_21_322)
   Rhea 13753, 13754; KEGG R00093; MetaNetX MNXR100289

7. Glutamate synthase (NADPH) (GLUSy), EC 1.4.1.13
   2-Oxoglutarate + L-Glutamine + H+ + Nicotinamide adenine dinucleotide phosphate - reduced → 2 L-Glutamate + Nicotinamide adenine dinucleotide phosphate  (cytosol)
   Genes: k141_21_321 or k141_21_322 or k141_8_19 or (k141_21_321 and k141_21_322) or (k141_21_321 and k141_5_400)
   Rhea 15501, 15502; KEGG R00114; MetaNetX MNXR100291

Genes: k141_16_154, k141_21_531, k141_18_30, k141_21_321, k141_5_400, k141_21_250, k141_21_322, k141_21_79, k141_21_80, k141_11_100, k141_11_101, k141_8_19, k141_21_358